ecModel_batch (SysBioChalmers/EnzymeConstrained_humanModels): Beta oxidation of phytanic acid (peroxisomal)
Organism: Homo sapiens
44 reactions and 19 genes.

1. (arm) (arm_HMR_3506)
   4,8,12-trimethyltridecanoyl-CoA + O2 => pmet_HMR_3506  (peroxisome)
   Genes: ACOX3 or ACOX1

2. (No1) (HMR_3506No1)
   12.8601 prot_O15254 [extracellular] + pmet_HMR_3506 [peroxisome] => (4R,8R,12R)-trimethyl-(2E)-tridecenoyl-CoA [peroxisome] + H2O2 [peroxisome]
   Genes: ACOX3

3. (No1) (HMR_3508No1)
   (4R,8R,12R)-trimethyl-(2E)-tridecenoyl-CoA [peroxisome] + H2O [peroxisome] + 1.5288e-07 prot_P40939 [extracellular] + 1.5288e-07 prot_Q08426 [extracellular] + 1.5288e-07 prot_O75521 [extracellular] + 1.5288e-07 prot_P42126 [extracellular] => 3(R)-hydroxy-(4R,8R,12R)-trimethyl-tridecanoyl-CoA [peroxisome]
   Genes: HADHA and EHHADH and ECI1 and ECI2

4. (No1) (HMR_3509No1)
   3(R)-hydroxy-(4R,8R,12R)-trimethyl-tridecanoyl-CoA [peroxisome] + NAD+ [peroxisome] + 1.5288e-07 prot_Q08426 [extracellular] + 1.5288e-07 prot_P09110 [extracellular] + 1.5288e-07 prot_P51659 [extracellular] => 3-oxo-(4R,8R,12R)-trimethyl-tridecanoyl-CoA [peroxisome] + H+ [peroxisome] + NADH [peroxisome]
   Genes: ACAA1 and EHHADH and HSD17B4

5. (No1) (HMR_3510No1)
   3-oxo-(4R,8R,12R)-trimethyl-tridecanoyl-CoA [peroxisome] + CoA [peroxisome] + 1.8769e-05 prot_P09110 [extracellular] + 1.8769e-05 prot_Q9ULV0 [extracellular] => (2R,6R,10R)-trimethyl-hendecanoyl-CoA [peroxisome] + acetyl-CoA [peroxisome]
   Genes: ACAA1 and MYO5B

6. (No1) (HMR_3511No1)
   (2R,6R,10R)-trimethyl-hendecanoyl-CoA [peroxisome] + 4.5612e-06 prot_Q9UHK6 [extracellular] => (2S,6R,10R)-trimethyl-hendecanoyl-CoA [peroxisome]
   Genes: AMACR

7. (arm) (arm_HMR_3512)
   (2S,6R,10R)-trimethyl-hendecanoyl-CoA + O2 => pmet_HMR_3512  (peroxisome)
   Genes: ACOX3 or ACOX1

8. (No1) (HMR_3512No1)
   12.8601 prot_O15254 [extracellular] + pmet_HMR_3512 [peroxisome] => (2S,6R,10R)-trimethyl-(2E)-hendecenoyl-CoA [peroxisome] + H2O2 [peroxisome]
   Genes: ACOX3

9. (No1) (HMR_3513No1)
   (2S,6R,10R)-trimethyl-(2E)-hendecenoyl-CoA [peroxisome] + H2O [peroxisome] + 1.5288e-07 prot_P40939 [extracellular] + 1.5288e-07 prot_Q08426 [extracellular] + 1.5288e-07 prot_O75521 [extracellular] + 1.5288e-07 prot_P42126 [extracellular] => 3(R)-hydroxy-(2S,6R,10)-trimethyl-hendecanoyl-CoA [peroxisome]
   Genes: HADHA and EHHADH and ECI1 and ECI2

10. (No1) (HMR_3514No1)
   3(R)-hydroxy-(2S,6R,10)-trimethyl-hendecanoyl-CoA [peroxisome] + NAD+ [peroxisome] + 1.5288e-07 prot_Q08426 [extracellular] + 1.5288e-07 prot_P09110 [extracellular] + 1.5288e-07 prot_P51659 [extracellular] => 3-oxo-(2S,6R,10R)-trimethyl-hendecanoyl-CoA [peroxisome] + H+ [peroxisome] + NADH [peroxisome]
   Genes: ACAA1 and EHHADH and HSD17B4

11. (No2) (HMR_3512No2)
   12.8601 prot_Q15067 [extracellular] + pmet_HMR_3512 [peroxisome] => (2S,6R,10R)-trimethyl-(2E)-hendecenoyl-CoA [peroxisome] + H2O2 [peroxisome]
   Genes: ACOX1

12. (No2) (HMR_3506No2)
   12.8601 prot_Q15067 [extracellular] + pmet_HMR_3506 [peroxisome] => (4R,8R,12R)-trimethyl-(2E)-tridecenoyl-CoA [peroxisome] + H2O2 [peroxisome]
   Genes: ACOX1

13. (No1) (HMR_3480No1)
   AMP [cytosol] + phytanoyl-CoA [cytosol] + PPi [cytosol] + 0.00023148 prot_O14975 [extracellular] => ATP [cytosol] + CoA [cytosol] + phytanic acid [cytosol]
   Genes: SLC27A2

14. (reversible) (No1) (HMR_3480_REVNo1)
   ATP [cytosol] + CoA [cytosol] + phytanic acid [cytosol] + 0.0095785 prot_O14975 [extracellular] => AMP [cytosol] + phytanoyl-CoA [cytosol] + PPi [cytosol]
   Genes: SLC27A2

15. (No1) (HMR_3482No1)
   AMP [peroxisome] + phytanoyl-CoA [peroxisome] + PPi [peroxisome] + 0.00023148 prot_O14975 [extracellular] => ATP [peroxisome] + CoA [peroxisome] + phytanic acid [peroxisome]
   Genes: SLC27A2

16. (reversible) (No1) (HMR_3482_REVNo1)
   ATP [peroxisome] + CoA [peroxisome] + phytanic acid [peroxisome] + 0.0095785 prot_O14975 [extracellular] => AMP [peroxisome] + phytanoyl-CoA [peroxisome] + PPi [peroxisome]
   Genes: SLC27A2

17. (No1) (HMR_3484No1)
   AKG [peroxisome] + O2 [peroxisome] + phytanoyl-CoA [peroxisome] + 9.8666 prot_O14832 [extracellular] => 2-hydroxyphytanoyl-CoA [peroxisome] + CO2 [peroxisome] + succinate [peroxisome]
   Genes: PHYH

18. (No1) (HMR_3486No1)
   2-hydroxyphytanoyl-CoA [peroxisome] + 2.0576e-06 prot_Q9UJ83 [extracellular] => 2(S)-pristanal [peroxisome] + formyl-CoA [peroxisome]
   Genes: HACL1

19. (No1) (HMR_3488No1)
   2(S)-pristanal [peroxisome] + H2O [peroxisome] + NAD+ [peroxisome] + 9.8666 prot_O14832 [extracellular] => (2R,6S,10S)-pristanate [peroxisome] + 2 H+ [peroxisome] + NADH [peroxisome]
   Genes: PHYH

20. (arm) (arm_HMR_3489)
   (2R,6S,10S)-pristanate + ATP + CoA => pmet_HMR_3489  (peroxisome)
   Genes: ACSL4 or ACOT2 or ACSL3 or SLC27A2 or ACSL1 or ACOT4 or ACSL5

21. (No1) (HMR_3489No1)
   0.0095785 prot_O60488 [extracellular] + pmet_HMR_3489 [peroxisome] => (2S)-pristanoyl-CoA [peroxisome] + AMP [peroxisome] + PPi [peroxisome]
   Genes: ACSL4

22. (arm) (arm_HMR_3498)
   (2S)-pristanoyl-CoA + O2 => pmet_HMR_3498  (peroxisome)
   Genes: ACOX3 or ACOX1

23. (No1) (HMR_3498No1)
   12.8601 prot_O15254 [extracellular] + pmet_HMR_3498 [peroxisome] => H2O2 [peroxisome] + trans-2,3-dehydropristanoyl-CoA [peroxisome]
   Genes: ACOX3

24. (No1) (HMR_3501No1)
   H2O [peroxisome] + trans-2,3-dehydropristanoyl-CoA [peroxisome] + 1.5288e-07 prot_P40939 [extracellular] + 1.5288e-07 prot_Q08426 [extracellular] + 1.5288e-07 prot_O75521 [extracellular] + 1.5288e-07 prot_P42126 [extracellular] => 3-hydroxypristanoyl-CoA [peroxisome]
   Genes: HADHA and EHHADH and ECI1 and ECI2

25. (No1) (HMR_3503No1)
   3-hydroxypristanoyl-CoA [peroxisome] + NAD+ [peroxisome] + 1.5288e-07 prot_Q08426 [extracellular] + 1.5288e-07 prot_P09110 [extracellular] + 1.5288e-07 prot_P51659 [extracellular] => 3-ketopristanoyl-CoA [peroxisome] + H+ [peroxisome] + NADH [peroxisome]
   Genes: ACAA1 and EHHADH and HSD17B4

26. (No2) (HMR_3498No2)
   12.8601 prot_Q15067 [extracellular] + pmet_HMR_3498 [peroxisome] => H2O2 [peroxisome] + trans-2,3-dehydropristanoyl-CoA [peroxisome]
   Genes: ACOX1

27. (reversible) (arm) (arm_HMR_3489_REV)
   (2S)-pristanoyl-CoA + AMP + PPi => pmet_HMR_3489_REV  (peroxisome)
   Genes: ACSL4 or ACOT2 or ACSL3 or SLC27A2 or ACSL1 or ACOT4 or ACSL5

28. (reversible) (No1) (HMR_3489_REVNo1)
   0.00023148 prot_O60488 [extracellular] + pmet_HMR_3489_REV [peroxisome] => (2R,6S,10S)-pristanate [peroxisome] + ATP [peroxisome] + CoA [peroxisome]
   Genes: ACSL4

29. (reversible) (No2) (HMR_3489_REVNo2)
   8.4175e-07 prot_P49753 [extracellular] + pmet_HMR_3489_REV [peroxisome] => (2R,6S,10S)-pristanate [peroxisome] + ATP [peroxisome] + CoA [peroxisome]
   Genes: ACOT2

30. (reversible) (No3) (HMR_3489_REVNo3)
   0.00023148 prot_O95573 [extracellular] + pmet_HMR_3489_REV [peroxisome] => (2R,6S,10S)-pristanate [peroxisome] + ATP [peroxisome] + CoA [peroxisome]
   Genes: ACSL3

31. (reversible) (No4) (HMR_3489_REVNo4)
   0.00023148 prot_O14975 [extracellular] + pmet_HMR_3489_REV [peroxisome] => (2R,6S,10S)-pristanate [peroxisome] + ATP [peroxisome] + CoA [peroxisome]
   Genes: SLC27A2

32. (reversible) (No5) (HMR_3489_REVNo5)
   0.00023148 prot_P33121 [extracellular] + pmet_HMR_3489_REV [peroxisome] => (2R,6S,10S)-pristanate [peroxisome] + ATP [peroxisome] + CoA [peroxisome]
   Genes: ACSL1

33. (reversible) (No6) (HMR_3489_REVNo6)
   8.4175e-07 prot_Q8N9L9 [extracellular] + pmet_HMR_3489_REV [peroxisome] => (2R,6S,10S)-pristanate [peroxisome] + ATP [peroxisome] + CoA [peroxisome]
   Genes: ACOT4

34. (reversible) (No7) (HMR_3489_REVNo7)
   0.00023148 prot_Q9ULC5 [extracellular] + pmet_HMR_3489_REV [peroxisome] => (2R,6S,10S)-pristanate [peroxisome] + ATP [peroxisome] + CoA [peroxisome]
   Genes: ACSL5

35. (reversible) (No1) (HMR_3491_REVNo1)
   (2S)-pristanoyl-CoA [peroxisome] + 4.5612e-06 prot_Q9UHK6 [extracellular] => (2R)-pristanoyl-CoA [peroxisome]
   Genes: AMACR

36. (No1) (HMR_3491No1)
   (2R)-pristanoyl-CoA [peroxisome] + 4.5612e-06 prot_Q9UHK6 [extracellular] => (2S)-pristanoyl-CoA [peroxisome]
   Genes: AMACR

37. (No1) (HMR_3493No1)
   (2R)-pristanoyl-CoA [peroxisome] + AMP [peroxisome] + PPi [peroxisome] + 0.00023148 prot_O14975 [extracellular] => ATP [peroxisome] + CoA [peroxisome] + pristanic acid [peroxisome]
   Genes: SLC27A2

38. (reversible) (No1) (HMR_3493_REVNo1)
   ATP [peroxisome] + CoA [peroxisome] + pristanic acid [peroxisome] + 0.0095785 prot_O14975 [extracellular] => (2R)-pristanoyl-CoA [peroxisome] + AMP [peroxisome] + PPi [peroxisome]
   Genes: SLC27A2

39. (No2) (HMR_3489No2)
   8.4175e-07 prot_P49753 [extracellular] + pmet_HMR_3489 [peroxisome] => (2S)-pristanoyl-CoA [peroxisome] + AMP [peroxisome] + PPi [peroxisome]
   Genes: ACOT2

40. (No3) (HMR_3489No3)
   0.0095785 prot_O95573 [extracellular] + pmet_HMR_3489 [peroxisome] => (2S)-pristanoyl-CoA [peroxisome] + AMP [peroxisome] + PPi [peroxisome]
   Genes: ACSL3

41. (No4) (HMR_3489No4)
   0.0095785 prot_O14975 [extracellular] + pmet_HMR_3489 [peroxisome] => (2S)-pristanoyl-CoA [peroxisome] + AMP [peroxisome] + PPi [peroxisome]
   Genes: SLC27A2

42. (No5) (HMR_3489No5)
   0.0095785 prot_P33121 [extracellular] + pmet_HMR_3489 [peroxisome] => (2S)-pristanoyl-CoA [peroxisome] + AMP [peroxisome] + PPi [peroxisome]
   Genes: ACSL1

43. (No6) (HMR_3489No6)
   8.4175e-07 prot_Q8N9L9 [extracellular] + pmet_HMR_3489 [peroxisome] => (2S)-pristanoyl-CoA [peroxisome] + AMP [peroxisome] + PPi [peroxisome]
   Genes: ACOT4

44. (No7) (HMR_3489No7)
   0.0095785 prot_Q9ULC5 [extracellular] + pmet_HMR_3489 [peroxisome] => (2S)-pristanoyl-CoA [peroxisome] + AMP [peroxisome] + PPi [peroxisome]
   Genes: ACSL5